483.11 (emmamglass/ProbioticsAndWomensHealth): Vitamin B6 metabolism
Organism: Neisseria cinerea
9 reactions and 7 genes.
The model file names no subsystems; reactions are grouped by the subsystem or pathway that their identifiers have in BiGG, VMH, KEGG or MetaCyc, so a group may be only a fragment of its pathway.
Identifiers like ncz:NCTC10294_01714 are KEGG genes, often of other species, which seem to stand in for this genome's matching genes.

reaction | equation | compartment | EC | gene rule | PMID
rxn03951_c: NAD-dependent threonine 4-phosphate dehydrogenase | 4-(Phosphonooxy)-threonine + NAD ⇌ 2-Amino-3-oxo-4-phosphonooxybutyrate + NADH + H+ | cytosol | 1.1.1.262 | ncz:NCTC10294_01714 | -
rxn05116_c: rxn05116 | H+ + 2-Amino-3-oxo-4-phosphonooxybutyrate → 3-Amino-2-oxopropyl phosphate + CO2 | cytosol | - | ncz:NCTC10294_01714 | -
rxn04070_c: pyridoxine 5'-phosphate synthase | 3-Amino-2-oxopropyl phosphate + 1-deoxy-D-xylulose5-phosphate → Pyridoxine phosphate + 2 H2O + Phosphate + H+ | cytosol | 2.6.99.2 | ctt:CtCNB1_0984 or ncz:NCTC10294_01249 | -
rxn38693_c: 1.4.3.5 (Plastidal) | O2 + Pyridoxine phosphate → Pyridoxal phosphate + H2O2 | cytosol | 1.4.3.5 | mass:CR152_11255 or ncz:NCTC10294_00594 | -
rxn03445_c: O-Phospho-4-hydroxy-L-threonine:2-oxoglutarate aminotransferase | 4-(Phosphonooxy)-threonine + 2-Oxoglutarate ⇌ 2-Oxo-3-hydroxy-4-phosphobutanoate + L-Glutamate | cytosol | 2.6.1.52 | ncz:NCTC10294_01103 | -
rxn03446_c: O-Phospho-4-hydroxy-L-threonine phospho-lyase (adding water) | H2O + 4-(Phosphonooxy)-threonine → 4-Hydroxy-L-threonine + Phosphate | cytosol | 4.2.3.1 | ncz:NCTC10294_00679 | -
rxn31960_c: 1.4.3.5 (Plastidal) | Pyridoxamine phosphate + H2O + O2 → NH3 + Pyridoxal phosphate + H2O2 | cytosol | 1.4.3.5 | mass:CR152_11255 or ncz:NCTC10294_00594 | -
rxn01252_c: Pyridoxine:oxygen oxidoreductase (deaminating) | Pyridoxol + O2 → Pyridoxal + H2O2 | cytosol | 1.1.3.12, 1.4.3.5 | mass:CR152_11255 or ncz:NCTC10294_00594 | -
rxn01251_c: Pyridoxamine:oxygen oxidoreductase (deaminating) | PM + H2O + O2 → NH3 + H2O2 + Pyridoxal | cytosol | 1.4.3.5 | mass:CR152_11255 or ncz:NCTC10294_00594 | -

Genes: ncz:NCTC10294_01714, ncz:NCTC10294_01103, ncz:NCTC10294_00679, ctt:CtCNB1_0984, ncz:NCTC10294_01249, mass:CR152_11255, ncz:NCTC10294_00594